Mycolic acid biosynthesis - Endosymbiont of Acanthamoeba sp. UWC8
KEGG pathway eaa00074
Organism: Endosymbiont of Acanthamoeba sp. UWC8 (Prokaryotes > Bacteria > Alphaproteobacteria > unclassified Holosporaceae)
Genes are placed on KEGG's reference pathway by orthology. The organism may not use every step.
Class: Metabolism > Lipid metabolism

Mycolic acids are alpha-alkyl, beta-hydroxy long-chain fatty acids, which are essential components of the cell walls of mycobacteria and related bacteria such as Nocardia and Rhodococcus. The structures of mycolic acids are composed of a meromycolic chain and an alpha-branch. Functional groups and carbon chain lengths vary depending on the genus, species and strain levels of bacteria. Corynebacteria also synthesize mycolic acids, called corynomycolic acids, which are shorter and less modified than mycobacterial mycolic acids. In mycobacteria, the biosynthetic pathway starts with de novo synthesis and elongation of fatty acids by FAS I and FAS II, respectively. FAS II products undergo further elongation, desaturation and modification to produce meromycolic acids, while carboxylation of very-long-chain acyl-CoA further elongated by FAS I yields carboxyacyl-CoA (alpha-branch). Mycolic beta-ketoester formed by condensation of the activated meromycolic chain and the carboxylated acyl chain, upon reduction, leads to the mature mycolate, TMM (trehalose monomycolate). Mycolyltransferase (Ag85) then catalyzes the transfer of a mycolate from TMM to the cell wall arabinogalactan and to other TMMs to form mAGP and TDM (trehalose dimycolate), respectively.

Reactions:
  Malonyl-CoA + Acyl-carrier protein => Malonyl-[acyl-carrier protein]. Malonyl-CoA + Acyl-carrier protein <=> CoA + Malonyl-[acyl-carrier protein] (R01626, EC 2.3.1.39). Catalysed by [acyl-carrier-protein] S-malonyltransferase: I862_03415.
  Apo-[acyl-carrier protein] => Acyl-carrier protein. CoA + Apo-[acyl-carrier protein] <=> Adenosine 3',5'-bisphosphate + Acyl-carrier protein (R01625, EC 2.7.8.7). Catalysed by holo-[acyl-carrier protein] synthase: I862_05505.

Other genes on the map:
  I862_00285: acylcarrier protein [K02078]
